SRR9274896.asm1 (Gibbons-Lab/2021_microbiome_course_data): Nucleotide Salvage Pathway
Organism: an organism or community that the file does not name
116 reactions and 55 genes.
The model file names no subsystems; reactions are grouped by the subsystem or pathway that their identifiers have in BiGG, VMH, KEGG or MetaCyc, so a group may be only a fragment of its pathway.

1. 3'-nucleotidase (UMP) (periplasm), EC 3.1.3.6
   3 UMP + H2O -> Phosphate + Uridine  (periplasm)
   Genes: k141_368_16

2. 3'-nucleotidase (CMP) (periplasm), EC 3.1.3.6
   3 CMP + H2O -> Cytidine + Phosphate  (periplasm)
   Genes: k141_1266_4 or k141_368_16

3. 3'-nucleotidase (AMP) (periplasm), EC 3.1.3.6
   3 AMP + H2O -> Adenosine + Phosphate  (periplasm)
   Genes: k141_1266_4 or k141_368_16

4. 3'-nucleotidase (GMP) (periplasm), EC 3.1.3.6
   Guanosine 3 phosphate + H2O -> Guanosine + Phosphate  (periplasm)
   Genes: k141_368_16

5. Adenylate kinase, EC 2.7.4.3
   AMP + ATP <-> 2 ADP  (cytosol)
   Genes: k141_250_14

6. Adentylate kinase (GTP), EC 2.7.4.10, 2.7.4.4
   AMP + GTP <-> ADP + GDP  (cytosol)
   Genes: k141_250_14

7. Adenylate cyclase, EC 4.6.1.1
   ATP -> CAMP + Diphosphate  (cytosol)

8. 3',5'-cyclic-nucleotide phosphodiesterase, EC 3.1.4.17, 3.1.4.53
   CAMP + H2O -> AMP + H+  (cytosol)
   Genes: k141_1180_16

9. ADPribose diphosphatase, EC 3.6.1.13
   ADPribose + H2O -> AMP + 2 H+ + Alpha-D-Ribose 5-phosphate  (cytosol)
   Genes: k141_1283_1

10. AMP nucleosidase, EC 3.2.2.4
   AMP + H2O -> Adenine + Alpha-D-Ribose 5-phosphate  (cytosol)
   Genes: k141_995_5

11. Adenine phosphoribosyltransferase, EC 2.4.2.7, 2.4.2.8
   Adenine + 5-Phospho-alpha-D-ribose 1-diphosphate -> AMP + Diphosphate  (cytosol)
   Genes: k141_1232_2 or k141_250_13 or k141_621_3 or k141_762_4

12. Purine-nucleoside phosphorylase (Adenosine), EC 2.4.2.1
   Adenosine + Phosphate <-> Adenine + Alpha-D-Ribose 1-phosphate  (cytosol)
   Genes: k141_1252_4 or k141_149_16

13. Purine-nucleoside phosphorylase (Deoxyadenosine), EC 2.4.2.1
   Deoxyadenosine + Phosphate <-> 2-Deoxy-D-ribose 1-phosphate + Adenine  (cytosol)
   Genes: k141_1252_4 or k141_149_16

14. Deoxyuridine phosphorylase, EC 2.4.2.1, 2.4.2.2, 2.4.2.3, 2.4.2.4
   Deoxyuridine + Phosphate <-> 2-Deoxy-D-ribose 1-phosphate + Uracil  (cytosol)
   Genes: k141_1252_4 or k141_149_16

15. Purine-nucleoside phosphorylase (Deoxyguanosine), EC 2.4.2.1, 2.4.2.4
   Deoxyguanosine + Phosphate <-> 2-Deoxy-D-ribose 1-phosphate + Guanine  (cytosol)
   Genes: k141_1252_4 or k141_149_16

16. Purine-nucleoside phosphorylase (Deoxyinosine), EC 2.4.2.1, 2.4.2.4
   Deoxyinosine + Phosphate <-> 2-Deoxy-D-ribose 1-phosphate + Hypoxanthine  (cytosol)
   Genes: k141_1252_4 or k141_149_16

17. Thymidine phosphorylase, EC 2.4.2.2, 2.4.2.4
   Phosphate + Thymidine <-> 2-Deoxy-D-ribose 1-phosphate + Thymine  (cytosol)
   Genes: k141_149_16

18. Hypoxanthine phosphoribosyltransferase (Hypoxanthine), EC 2.4.2.8
   Hypoxanthine + 5-Phospho-alpha-D-ribose 1-diphosphate -> IMP + Diphosphate  (cytosol)
   Genes: k141_250_13

19. 5'-nucleotidase (IMP), EC 3.1.3.5, 3.1.3.99
   H2O + IMP -> Inosine + Phosphate  (cytosol)
   Genes: k141_1266_4

20. Purine-nucleoside phosphorylase (Inosine), EC 2.4.2.1, 2.4.2.15
   Inosine + Phosphate <-> Hypoxanthine + Alpha-D-Ribose 1-phosphate  (cytosol)
   Genes: k141_1252_4 or k141_149_16

21. Purine-nucleoside phosphorylase (Guanosine), EC 2.4.2.1, 2.4.2.15
   Guanosine + Phosphate <-> Guanine + Alpha-D-Ribose 1-phosphate  (cytosol)
   Genes: k141_1252_4 or k141_149_16

22. Guanine deaminase, EC 3.5.4.3
   Guanine + H2O + H+ -> Ammonium + Xanthine  (cytosol)
   Genes: k141_472_4

23. Purine-nucleoside phosphorylase (Xanthosine), EC 2.4.2.-, 2.4.2.1
   Phosphate + Xanthosine <-> Alpha-D-Ribose 1-phosphate + Xanthine  (cytosol)
   Genes: k141_149_16

24. Xanthine phosphoribosyltransferase, EC 2.4.2.22, 2.4.2.8
   5-Phospho-alpha-D-ribose 1-diphosphate + Xanthine -> Diphosphate + Xanthosine 5'-phosphate  (cytosol)
   Genes: k141_1232_2 or k141_250_13

25. 5'-nucleotidase (XMP), EC 3.1.3.5
   H2O + Xanthosine 5'-phosphate -> Phosphate + Xanthosine  (cytosol)
   Genes: k141_1266_4 or k141_272_10

26. Guanine phosphoribosyltransferase, EC 2.4.2.22, 2.4.2.7, 2.4.2.8
   Guanine + 5-Phospho-alpha-D-ribose 1-diphosphate -> GMP + Diphosphate  (cytosol)
   Genes: k141_250_13 or k141_621_3 or k141_762_4

27. Guanylate kinase (GMP:ATP), EC 2.7.4.8
   ATP + GMP <-> ADP + GDP  (cytosol)
   Genes: k141_956_65

28. 5'-nucleotidase (GMP), EC 3.1.3.5
   GMP + H2O -> Guanosine + Phosphate  (cytosol)
   Genes: k141_1266_4 or k141_272_10

29. Uracil phosphoribosyltransferase, EC 2.4.2.9
   5-Phospho-alpha-D-ribose 1-diphosphate + Uracil -> Diphosphate + UMP  (cytosol)
   Genes: k141_253_2

30. 5'-nucleotidase (UMP), EC 3.1.3.5
   H2O + UMP -> Phosphate + Uridine  (cytosol)
   Genes: k141_1266_4 or k141_272_10

31. Uridine kinase  ATPUridine, EC 2.7.1.213, 2.7.1.48
   ATP + Uridine -> ADP + H+ + UMP  (cytosol)
   Genes: k141_598_2 or k141_899_5

32. UMP kinase, EC 2.7.4.14, 2.7.4.22, 2.7.4.4
   ATP + UMP <-> ADP + UDP  (cytosol)
   Genes: k141_433_6 or k141_880_2 or k141_896_3 or (k141_433_6 and k141_896_3)

33. Uridine kinase (GTP:Uridine), EC 2.7.1.48
   GTP + Uridine -> GDP + H+ + UMP  (cytosol)
   Genes: k141_598_2 or k141_899_5

34. Ap4A synthetase, EC 2.7.7
   2 ATP + H+ -> P1,P4-Bis(5'-adenosyl) tetraphosphate + Diphosphate  (cytosol)
   Genes: k141_1232_3 or k141_672_3

35. Ap4A hydrolase, EC 3.6.1.41
   P1,P4-Bis(5'-adenosyl) tetraphosphate + H2O -> 2 ADP + 2 H+  (cytosol)

36. ATP amine hydrolysis (spontaneous), EC 3.5.4.17, 3.5.4.18
   ATP + H2O + H+ -> ITP + Ammonium  (cytosol)
   Genes: none (spontaneous)

37. Adentylate kinase (ITP)
   AMP + ITP <-> ADP + IDP  (cytosol)
   Genes: k141_250_14

38. Nucleoside-triphosphatase (ITP), EC 3.6.1.5
   H2O + ITP -> H+ + IDP + Phosphate  (cytosol)
   Genes: k141_469_11

39. Nucleoside triphosphate pyrophosphorylase (itp), EC 3.6.1.-, 3.6.1.8, 3.6.1.9
   H2O + ITP -> H+ + IMP + Diphosphate  (cytosol)
   Genes: k141_368_8

40. Cytosine deaminase, EC 3.5.4.1
   Cytosine + H2O + H+ -> Ammonium + Uracil  (cytosol)
   Genes: k141_696_1

41. Cytidylate kinase (CMP), EC 2.7.4.14, 2.7.4.25
   ATP + CMP <-> ADP + CDP  (cytosol)
   Genes: k141_880_2 or k141_896_3

42. Nucleoside-diphosphate kinase (ATP:CDP), EC 2.7.4.6
   ATP + CDP <-> ADP + CTP  (cytosol)
   Genes: k141_1315_2 or k141_250_14

43. Nucleoside-triphosphatase (CTP), EC 3.6.1.15, 3.6.1.5
   CTP + H2O -> CDP + H+ + Phosphate  (cytosol)
   Genes: k141_469_11

44. Pyruvate kinase(4), EC 2.7.1.40
   CDP + H+ + Phosphoenolpyruvate -> CTP + Pyruvate  (cytosol)
   Genes: k141_610_1

45. Nucleoside triphosphate pyrophosphorylase (ctp), EC 3.6.1.65, 3.6.1.8, 3.6.1.9
   CTP + H2O -> CMP + H+ + Diphosphate  (cytosol)
   Genes: k141_1179_3

46. Ribonucleoside triphosphate reductase  CTP, EC 1.17.4.2
   CTP + Reduced thioredoxin -> DCTP + H2O + Oxidized thioredoxin  (cytosol)
   Genes: k141_424_3 or k141_956_53 or (k141_956_53 and k141_956_54)

47. Nucleoside-diphosphate kinase (ATP:dCDP), EC 2.7.4.6
   ATP + DCDP <-> ADP + DCTP  (cytosol)
   Genes: k141_1315_2 or k141_250_14

48. Nucleoside triphosphate pyrophosphorylase (dctp), EC 3.6.1.12, 3.6.1.65, 3.6.1.9
   DCTP + H2O -> DCMP + H+ + Diphosphate  (cytosol)
   Genes: k141_1179_3

49. Cytidylate kinase (dCMP), EC 2.7.4.13, 2.7.4.14, 2.7.4.25
   ATP + DCMP <-> ADP + DCDP  (cytosol)
   Genes: k141_896_3

50. 5'-nucleotidase (dCMP), EC 3.1.3.5, 3.1.3.89
   DCMP + H2O -> Deoxycytidine + Phosphate  (cytosol)
   Genes: k141_1266_4 or k141_272_10

51. Ribonucleoside-triphosphate reductase (CTP) (flavodoxin)
   CTP + Flavodoxin (reduced) - obsolete -> DCTP + Flavodoxin (oxidized) - obsolete + H2O  (cytosol)
   Genes: k141_956_53 or (k141_1324_2 and k141_956_53) or (k141_956_53 and k141_975_4)

52. Ribonucleoside-diphosphate reductase (CDP), EC 1.17.4.1
   CDP + Reduced thioredoxin -> DCDP + H2O + Oxidized thioredoxin  (cytosol)
   Genes: k141_1048_34 or k141_410_1 or k141_424_3 or k141_522_5

53. Deoxyadenylate kinase, EC 2.7.4.11, 2.7.4.13, 2.7.4.3
   ATP + DAMP <-> ADP + DADP  (cytosol)
   Genes: k141_250_14

54. Nucleoside-diphosphate kinase (ATP:dADP), EC 2.7.4.6
   ATP + DADP <-> ADP + DATP  (cytosol)
   Genes: k141_1315_2 or k141_250_14

55. DATP amine hydrolysis (spontaneous)
   DATP + H2O + H+ -> DITP(4-) + Ammonium  (cytosol)
   Genes: none (spontaneous)

56. Nucleoside-triphosphatase (dITP)
   DITP(4-) + H2O -> DIDP; 2'-deoxyinosine-5'-diphosphate(3-) + H+ + Phosphate  (cytosol)
   Genes: k141_368_8

57. Nucleoside triphosphate pyrophosphorylase (ditp), EC 3.6.1.-, 3.6.1.66
   DITP(4-) + H2O -> DIMP C10H12N4O7P + H+ + Diphosphate  (cytosol)
   Genes: k141_368_8

58. 5'-nucleotidase (dIMP)
   DIMP C10H12N4O7P + H2O -> Deoxyinosine + Phosphate  (cytosol)
   Genes: k141_1266_4

59. Diguanylate cyclase
   2 GTP -> Cyclic diguanosine monophosphate + 2 Diphosphate  (cytosol)
   Genes: k141_1432_4 or k141_1580_27 or k141_829_5 or k141_839_5 or k141_925_2

60. GTP diphosphohydrolase, EC 3.6.1.5
   GTP + 2 H2O -> GMP + 2 H+ + 2 Phosphate  (cytosol)
   Genes: k141_1402_4

61. GTP amine hydrolysis (spontaneous)
   GTP + H2O + H+ -> Ammonium + XTP  (cytosol)
   Genes: none (spontaneous)

62. Nucleoside triphosphate pyrophosphorylase (xtp), EC 3.6.1.-, 3.6.1.66
   H2O + XTP -> H+ + Diphosphate + Xanthosine 5'-phosphate  (cytosol)
   Genes: k141_368_8

63. Guanylate cyclase, EC 4.6.1.1, 4.6.1.2
   GTP -> 3',5'-Cyclic GMP + Diphosphate  (cytosol)
   Genes: k141_925_2

64. 3',5'-cyclic-nucleotide phosphodiesterase, EC 3.1.4.17, 3.1.4.35
   3',5'-Cyclic GMP + H2O -> GMP + H+  (cytosol)
   Genes: k141_1180_16

65. Linear diguanylate phosphodiesterase
   5-Phosphoguanylyl(3->5)guanosine + H2O -> 2 GMP + H+  (cytosol)

66. Nucleoside-diphosphate kinase (ATP:GDP), EC 2.7.4.6
   ATP + GDP <-> ADP + GTP  (cytosol)
   Genes: k141_1315_2 or k141_250_14

67. Nucleoside-diphosphate kinase (ATP:UDP), EC 2.7.4.6
   ATP + UDP <-> ADP + UTP  (cytosol)
   Genes: k141_1315_2 or k141_250_14

68. Nucleoside triphosphate pyrophosphorylase (utp), EC 3.6.1.8, 3.6.1.9
   H2O + UTP -> H+ + Diphosphate + UMP  (cytosol)
   Genes: k141_386_2

69. Ribonucleoside triphosphate reductase  UTP, EC 1.17.4.2
   Reduced thioredoxin + UTP -> DUTP + H2O + Oxidized thioredoxin  (cytosol)
   Genes: k141_424_3 or k141_956_53 or (k141_956_53 and k141_956_54)

70. DUTP diphosphatase, EC 3.6.1.-, 3.6.1.23, 3.6.1.9
   DUTP + H2O -> DUMP + H+ + Diphosphate  (cytosol)
   Genes: k141_38_2

71. 5'-nucleotidase (dUMP), EC 3.1.3.5, 3.1.3.89
   DUMP + H2O -> Deoxyuridine + Phosphate  (cytosol)
   Genes: k141_1266_4 or k141_272_10

72. Deoxyuridine kinase (ATP:Deoxyuridine), EC 2.7.1.145, 2.7.1.21
   ATP + Deoxyuridine -> ADP + DUMP + H+  (cytosol)
   Genes: k141_127_6

73. Thymidylate synthase, EC 2.1.1.45
   DUMP + 5,10-Methylenetetrahydrofolate -> 7,8-Dihydrofolate + DTMP  (cytosol)
   Genes: k141_669_11

74. DTMP kinase, EC 2.7.4.12, 2.7.4.13, 2.7.4.9
   ATP + DTMP <-> ADP + DTDP  (cytosol)

75. Nucleoside-diphosphate kinase (ATP:dTDP), EC 2.7.4.6
   ATP + DTDP <-> ADP + DTTP  (cytosol)
   Genes: k141_1315_2 or k141_250_14

76. Nucleoside triphosphate pyrophosphorylase (dttp), EC 3.6.1.19, 3.6.1.9
   DTTP + H2O -> DTMP + H+ + Diphosphate  (cytosol)
   Genes: k141_386_2

77. 5'-nucleotidase (dTMP), EC 3.1.3.35, 3.1.3.5, 3.1.3.89
   DTMP + H2O -> Phosphate + Thymidine  (cytosol)
   Genes: k141_1266_4 or k141_272_10

78. Thymidine kinase (ATP:thymidine), EC 2.7.1.145, 2.7.1.21
   ATP + Thymidine -> ADP + DTMP + H+  (cytosol)
   Genes: k141_127_6

79. Uridylate kinase (dUMP), EC 2.7.4.13, 2.7.4.4, 2.7.4.9
   ATP + DUMP <-> ADP + DUDP  (cytosol)
   Genes: k141_433_6 or k141_896_3

80. Nucleoside-diphosphate kinase (ATP:dUDP), EC 2.7.4.6
   ATP + DUDP <-> ADP + DUTP  (cytosol)
   Genes: k141_1315_2 or k141_250_14

81. Ribonucleoside-triphosphate reductase (UTP) (flavodoxin)
   Flavodoxin (reduced) - obsolete + UTP -> DUTP + Flavodoxin (oxidized) - obsolete + H2O  (cytosol)
   Genes: k141_956_53 or (k141_1324_2 and k141_956_53) or (k141_956_53 and k141_975_4)

82. Nicotinate-nucleotide adenylyltransferase, EC 2.7.7.1, 2.7.7.18
   ATP + H+ + Nicotinate D-ribonucleotide <-> Deamino-NAD+ + Diphosphate  (cytosol)
   Genes: k141_956_66

83. 5'-nucleotidase (XMP), EC 3.1.3.5
   H2O + Xanthosine 5'-phosphate -> Phosphate + Xanthosine  (periplasm)
   Genes: k141_272_10

84. 5'-nucleotidase (dIMP) (periplasm)
   DIMP C10H12N4O7P + H2O -> Deoxyinosine + Phosphate  (periplasm)
   Genes: k141_272_10

85. 5'-nucleotidase (dUMP), EC 3.1.3.5, 3.1.3.89
   DUMP + H2O -> Deoxyuridine + Phosphate  (periplasm)
   Genes: k141_272_10

86. 5'-nucleotidase (UMP), EC 3.1.3.5
   H2O + UMP -> Phosphate + Uridine  (periplasm)
   Genes: k141_272_10 or k141_368_16

87. 5'-nucleotidase (dCMP), EC 3.1.3.5, 3.1.3.89
   DCMP + H2O -> Deoxycytidine + Phosphate  (periplasm)
   Genes: k141_272_10

88. 5'-nucleotidase (CMP), EC 3.1.3.5, 3.1.3.91
   CMP + H2O -> Cytidine + Phosphate  (cytosol)
   Genes: k141_1266_4 or k141_272_10

89. ATP:cytidine 5'-phosphotransferase, EC 2.7.1.213, 2.7.1.48
   ATP + Cytidine -> ADP + CMP + H+  (cytosol)
   Genes: k141_598_2 or k141_899_5

90. Cytidine kinase (GTP), EC 2.7.1.213, 2.7.1.48
   Cytidine + GTP -> CMP + GDP + H+  (cytosol)
   Genes: k141_598_2 or k141_899_5

91. 5'-nucleotidase (CMP), EC 3.1.3.5, 3.1.3.91
   CMP + H2O -> Cytidine + Phosphate  (periplasm)
   Genes: k141_272_10 or k141_368_16

92. 5'-nucleotidase (dTMP), EC 3.1.3.35, 3.1.3.5, 3.1.3.89
   DTMP + H2O -> Phosphate + Thymidine  (periplasm)
   Genes: k141_272_10

93. 5'-nucleotidase (dAMP), EC 3.1.3.5, 3.1.3.89
   DAMP + H2O -> Deoxyadenosine + Phosphate  (cytosol)
   Genes: k141_1266_4 or k141_272_10

94. Deoxyadenosine deaminase, EC 3.5.4.4
   Deoxyadenosine + H2O + H+ -> Deoxyinosine + Ammonium  (cytosol)
   Genes: k141_696_1

95. 5'-nucleotidase (dAMP), EC 3.1.3.5, 3.1.3.89
   DAMP + H2O -> Deoxyadenosine + Phosphate  (periplasm)
   Genes: k141_272_10

96. 5'-nucleotidase (AMP), EC 3.1.3.5
   AMP + H2O -> Adenosine + Phosphate  (cytosol)
   Genes: k141_1266_4 or k141_272_10

97. Adenosine deaminase, EC 3.5.4.4
   Adenosine + H2O + H+ -> Inosine + Ammonium  (cytosol)
   Genes: k141_696_1

98. Adenosine kinase, EC 2.7.1.20, 2.7.1.74
   Adenosine + ATP -> ADP + AMP + H+  (cytosol)
   Genes: k141_145_1 or k141_250_14

99. 5'-nucleotidase (dGMP), EC 3.1.3.5, 3.1.3.89
   DGMP + H2O -> Deoxyguanosine + Phosphate  (periplasm)
   Genes: k141_272_10

100. Nucleoside-triphosphatase (GTP), EC 3.6.1.15, 3.6.1.5, 3.6.5.1, 3.6.5.2, 3.6.5.3, 3.6.5.4, 3.6.5.5, 3.6.5.6
   GTP + H2O -> GDP + H+ + Phosphate  (cytosol)
   Genes: k141_1233_2 or k141_428_1 or k141_469_11 or k141_469_4 or k141_803_2 or (k141_313_1 and k141_368_8 and k141_428_1)

101. Nucleoside triphosphate pyrophosphorylase (gtp), EC 3.6.1.-, 3.6.1.8, 3.6.1.9
   GTP + H2O -> GMP + H+ + Diphosphate  (cytosol)
   Genes: k141_1283_1

102. Nucleoside triphosphate tripolyhydrolase
   GTP + H2O -> Guanosine + Inorganic triphosphate  (cytosol)
   Genes: k141_38_3

103. Pyruvate kinase(2), EC 2.7.1.40
   H+ + Phosphoenolpyruvate + UDP -> Pyruvate + UTP  (cytosol)
   Genes: k141_610_1

104. Pyruvate kinase(3), EC 2.7.1.40
   GDP + H+ + Phosphoenolpyruvate -> GTP + Pyruvate  (cytosol)
   Genes: k141_610_1

105. Ribonucleoside-diphosphate reductase (ADP), EC 1.17.4.1
   ADP + Reduced thioredoxin -> DADP + H2O + Oxidized thioredoxin  (cytosol)
   Genes: k141_1048_34 or k141_410_1 or k141_424_3 or k141_522_5

106. Ribonucleoside-diphosphate reductase (GDP), EC 1.17.4.1
   GDP + Reduced thioredoxin -> DGDP + H2O + Oxidized thioredoxin  (cytosol)
   Genes: k141_1048_34 or k141_410_1 or k141_424_3 or k141_522_5

107. Deoxyguanylate kinase (dGMP:ATP), EC 2.7.4.12, 2.7.4.13, 2.7.4.8
   ATP + DGMP <-> ADP + DGDP  (cytosol)
   Genes: k141_956_65

108. Nucleoside-diphosphate kinase (ATP:dGDP), EC 2.7.4.6
   ATP + DGDP <-> ADP + DGTP  (cytosol)
   Genes: k141_1315_2 or k141_250_14

109. Nucleoside triphosphate pyrophosphorylase (dgtp), EC 3.6.1.-, 3.6.1.19, 3.6.1.9
   DGTP + H2O -> DGMP + H+ + Diphosphate  (cytosol)
   Genes: k141_1283_1

110. 5'-nucleotidase (dGMP), EC 3.1.3.5, 3.1.3.89
   DGMP + H2O -> Deoxyguanosine + Phosphate  (cytosol)
   Genes: k141_1266_4 or k141_272_10

111. Nucleoside triphosphate tripolyhydrolase, EC 3.1.5.1
   DGTP + H2O -> Deoxyguanosine + Inorganic triphosphate  (cytosol)
   Genes: k141_38_3

112. Ribonucleoside-diphosphate reductase (UDP), EC 1.17.4.1
   Reduced thioredoxin + UDP -> DUDP + H2O + Oxidized thioredoxin  (cytosol)
   Genes: k141_1048_34 or k141_410_1 or k141_424_3 or k141_522_5

113. Ribonucleoside triphosphate reductase  ATP, EC 1.17.4.2
   ATP + Reduced thioredoxin -> DATP + H2O + Oxidized thioredoxin  (cytosol)
   Genes: k141_424_3 or k141_956_53 or (k141_956_53 and k141_956_54)

114. Ribonucleoside-triphosphate reductase (ATP) (flavodoxin)
   ATP + Flavodoxin (reduced) - obsolete -> DATP + Flavodoxin (oxidized) - obsolete + H2O  (cytosol)
   Genes: k141_956_53 or (k141_1324_2 and k141_956_53) or (k141_956_53 and k141_975_4)

115. Ribonucleoside triphosphate reductase  GTP, EC 1.17.4.2
   GTP + Reduced thioredoxin -> DGTP + H2O + Oxidized thioredoxin  (cytosol)
   Genes: k141_424_3 or k141_956_53 or (k141_956_53 and k141_956_54)

116. Ribonucleoside-triphosphate reductase (GTP) (flavodoxin)
   Flavodoxin (reduced) - obsolete + GTP -> DGTP + Flavodoxin (oxidized) - obsolete + H2O  (cytosol)
   Genes: k141_956_53 or (k141_1324_2 and k141_956_53) or (k141_956_53 and k141_975_4)